Path2Models BMID000000140656: Benzoate degradation
Organism: Clostridium difficile (strain 630)
7 reactions and 11 genes.
The model assigns no subsystems; reactions are grouped by the KEGG pathway of their KEGG reaction, so a group may be only a fragment of its pathway. Arrows are two-way because the pipeline did not curate directions.

1. Acetyl-CoA:acetyl-CoA C-acetyltransferase, EC 2.3.1.16, 2.3.1.9
   CoA + acetoacetyl-CoA(4-) ⇌ 2 acetyl-CoA(4-)  (intracellular)
   Genes: CD630_10590 or CD630_26760
   KEGG R00238

2. R05586, EC 2.3.1.-
   CoA + 3-oxopimeloyl-CoA(5-) ⇌ acetyl-CoA(4-) + glutaryl-CoA(5-)  (intracellular)
   Genes: CD630_25430
   KEGG R05586

3. acetaldehyde:NAD+ oxidoreductase (CoA-acetylating), EC 1.2.1.10
   H(+) + NADH(2-) + acetyl-CoA(4-) ⇌ CoA + acetaldehyde + NAD(+)  (intracellular)
   Genes: CD630_03340 or CD630_29660 or MetaCyc_GJFE_3200_MONOMER
   KEGG R00228

4. R05078, EC 4.2.1.-
   H2O + 4-Methylene-2-oxoglutarate ⇌ 4-hydroxy-4-methyl-2-oxoglutarate(2-)  (intracellular)
   Genes: CD630_17490
   KEGG R05078

5. R05601, EC 4.2.1.-
   H2O + 2,3-didehydropimeloyl-CoA ⇌ 3-hydroxypimeloyl-CoA(5-)  (intracellular)
   Genes: CD630_17490
   KEGG R05601

6. (S)-3-Hydroxybutanoyl-CoA:NADP+ oxidoreductase, EC 1.1.1.157, 1.1.1.35
   H(+) + acetoacetyl-CoA(4-) + NADPH ⇌ (S)-3-hydroxybutanoyl-CoA(4-) + NADP(+)  (intracellular)
   Genes: CD630_10580
   KEGG R01976

7. (S)-3-Hydroxybutanoyl-CoA hydro-lyase, EC 4.2.1.-, 4.2.1.116, 4.2.1.17, 4.2.1.55
   H2O + crotonoyl-CoA(4-) ⇌ (S)-3-hydroxybutanoyl-CoA(4-)  (intracellular)
   Genes: CD630_08000 or CD630_10570 or MetaCyc_GJFE_1208_MONOMER
   KEGG R03026